Path2Models BMID000000141292: Steroid degradation
Organism: Corynebacterium diphtheriae (strain PW8)
6 reactions and 1 gene.
The model assigns no subsystems; reactions are grouped by the KEGG pathway of their KEGG reaction, so a group may be only a fragment of its pathway. Arrows are two-way because the pipeline did not curate directions.

1. 4,5:9,10-diseco-3-hydroxy-5,9,17-trioxoandrosta-1(10),2-diene-4-oate hydrolase ( (2Z,4Z)-2-hydroxyhexa-2,4-dienoate-forming), EC 3.7.1.17
   H2O + 3-Hydroxy-5,9,17-trioxo-4,5:9,10-disecoandrosta-1(10),2-dien-4-oate ⇌ H(+) + 2-Hydroxy-cis-hex-2,4-dienoate + 9,17-dioxo-1,2,3,4,10,19-hexanorandrostan-5-oate  (intracellular)

2. 3,4-Dihydroxy-9,10-secoandrosta-1,3,5(10)-triene-9,17-dione:oxygen 4,5-oxidoreductase (decyclizing), EC 1.13.11.25
   H(+) + 3-Hydroxy-5,9,17-trioxo-4,5:9,10-disecoandrosta-1(10),2-dien-4-oate ⇌ 3,4-dihydroxy-9,10-secoandrosta-1,3,5(10)-triene-9,17-dione + dioxygen  (intracellular)

3. 3-hydroxy-9,10-secoandrosta-1,3,5(10)-triene-9,17-dione,FMNH2:oxygen oxidoreductase, EC 1.14.14.12
   H(+) + H2O + 3,4-dihydroxy-9,10-secoandrosta-1,3,5(10)-triene-9,17-dione + flavin mononucleotide ⇌ FMNH2 + dioxygen + 3-hydroxy-9,10-secoandrosta-1,3,5(10)-triene-9,17-dione  (intracellular)

4. R09885
   3-hydroxy-9,10-secoandrosta-1,3,5(10)-triene-9,17-dione ⇌ 9alpha-hydroxyandrosta-1,4-diene-3,17-dione  (intracellular)

5. androsta-1,4-diene-3,17-dione,NADH:oxygen oxidoreductase (9alpha-hydroxylating), EC 1.14.13.142
   H2O + 9alpha-hydroxyandrosta-1,4-diene-3,17-dione + NAD(+) ⇌ H(+) + NADH(2-) + androsta-1,4-diene-3,17-dione + dioxygen  (intracellular)
   Genes: MetaCyc_GHZP_712_MONOMER

6. androstenedione:acceptor Delta1-oxidoreductase, EC 1.3.99.4
   androstenedione + an oxidized electron acceptor ⇌ AH2 + androsta-1,4-diene-3,17-dione  (intracellular)